# De Novo Triacylglycerol Biosynthesis TG(20:3(5Z,8Z,11Z)/20:5(5Z,8Z,11Z,14Z,17Z)/20:2(11Z,14Z)) (SMP0160488)

Organism: Bos taurus
Category: Metabolite Pathway / Metabolic
Propagated by homology from SMP0034924

## Description
A triglyceride (TG, triacylglycerol, TAG, or triacylglyceride) is an ester derived from glycerol and three fatty acids. Triglycerides are the main constituents of body fat in humans and other animals, as well as vegetable fat. They are also present in the blood to enable the bidirectional transference of adipose fat and blood glucose from the liver, and are a major component of human skin oils. (Wikipedia) De novo biosynthesis of triglycerides is also known as the phosphatidic acid pathway, and it is mainly associated with the liver and adipose tissue. All membrane-localized enzymes are coloured dark green in the image. First, dihydroxyacetone phosphate (or glycerone phosphate) from glycolysis is used by the cytosolic enzyme glycerol-3-phosphate dehydrogenase [NAD(+)] to synthesize sn-glycerol 3-phosphate. Second, the mitochondrial outer membrane enzyme glycerol-3-phosphate acyltransferase esterifies an acyl-group to the sn-1 position of sn-glycerol 3-phosphate to form 1-acyl-sn-glycerol 3-phosphate (lysophosphatidic acid or LPA). The next three steps are localized to the endoplasmic reticulum membrane. The enzyme 1-acyl-sn-glycerol-3-phosphate acyltransferase converts LPA into phosphatidic acid (1,2-diacyl-sn-glycerol 3-phosphate) by esterifying an acyl-group to the sn-2 position of the glycerol backbone. Next, magnesium-dependent phosphatidate phosphatase catalyzes the conversion of phosphatidic acid into diacylglycerol. Last, the enzyme diacylglycerol O-acyltransferase synthesizes triacylglycerol from diacylglycerol and a fatty acyl-CoA.

## Reactions among these elements
1. Dihydroxyacetone phosphate + NADH => Glycerol 3-phosphate + NAD; enzyme: Glycerol-3-phosphate dehydrogenase [NAD(+)], cytoplasmic (GPD1)
2. Meadoyl-CoA + Glycerol 3-phosphate => Coenzyme A + LysoPA(20:3(5Z,8Z,11Z)/0:0); enzyme: Glycerol-3-phosphate acyltransferase (GNPAT)
3. LysoPA(20:3(5Z,8Z,11Z)/0:0) + Eicosapentaenoyl-CoA => Coenzyme A + PA(20:3(5Z,8Z,11Z)/20:5(5Z,8Z,11Z,14Z,17Z)); enzyme: 1-Acyl-sn-glycerol-3-phosphate acyltransferase (AGPAT1)
4. PA(20:3(5Z,8Z,11Z)/20:5(5Z,8Z,11Z,14Z,17Z)) + Water => DG(20:3(5Z,8Z,11Z)/20:5(5Z,8Z,11Z,14Z,17Z)/0:0) + Phosphate; enzyme: Phosphatidate phosphatase
5. DG(20:3(5Z,8Z,11Z)/20:5(5Z,8Z,11Z,14Z,17Z)/0:0) + Eicosadienoyl-CoA => TG(20:3(5Z,8Z,11Z)/20:5(5Z,8Z,11Z,14Z,17Z)/20:2(11Z,14Z)) + Coenzyme A; enzyme: Diacylglycerol O-acyltransferase

## Proteins
Glycerol-3-phosphate dehydrogenase [NAD(+)], cytoplasmic (GPD1, Q5EA88)

## Metabolites
Coenzyme A; DG(20:3(5Z,8Z,11Z)/20:5(5Z,8Z,11Z,14Z,17Z)/0:0); Dihydroxyacetone phosphate; Eicosadienoyl-CoA; Eicosapentaenoyl-CoA; Glycerol 3-phosphate; Hydrogen Ion; LysoPA(20:3(5Z,8Z,11Z)/0:0); Meadoyl-CoA; NAD; NADH; PA(20:3(5Z,8Z,11Z)/20:5(5Z,8Z,11Z,14Z,17Z)); Phosphate; TG(20:3(5Z,8Z,11Z)/20:5(5Z,8Z,11Z,14Z,17Z)/20:2(11Z,14Z)); Water

## References
PMID 16305752, PMID 16276094, PMID 11860120, PMID 19393038, PMID 11827942, PMID 12077321